Pathway: Base excision repair - Rickettsia rickettsii Hauke
KEGG pathway rrh03410
Organism: Rickettsia rickettsii Hauke (Prokaryotes > Bacteria > Alphaproteobacteria > Rickettsia)
Genes are placed on KEGG's reference pathway by orthology. The organism may not use every step.
Class: Genetic Information Processing > Replication and repair

## Genes
- RPM_06350: endonuclease III [K10773; EC 3.2.2.-, 4.2.99.18]
- RPM_02685: 3-methyladenine DNA glycosylase [K03652; EC 3.2.2.21]
- RPM_05760: formamidopyrimidine/5-formyluracil/5-hydroxymethyluracil DNA glycosylase [K10563; EC 3.2.2.23, 4.2.99.18]
- RPM_07205: uracil DNA glycosylase superfamily protein [K21929; EC 3.2.2.27]
- RPM_01945: exodeoxyribonuclease III [K01142; EC 3.1.11.2]
- RPM_05700: exodeoxyribonuclease III [K01142; EC 3.1.11.2]
- RPM_03905: single-stranded-DNA-specific exonuclease RecJ [K07462; EC 3.1.-.-]
- ligA (RPM_06120): NAD-dependent DNA ligase LigA [K01972; EC 6.5.1.2]
